# O-Antigen nucleotide sugar biosynthesis - Nostoc sp. UHCC 0702
KEGG pathway nosu00541
Organism: Nostoc sp. UHCC 0702 (Prokaryotes > Bacteria > Cyanobacteriota > Nostoc)
Derived from the reference map by orthology, which does not show that the pathway is active here.
Only part of this genome's gene assignments is listed here.
Class: Metabolism > Glycan biosynthesis and metabolism

## dTDP-L-Rha biosynthesis, Glc-1P => dTDP-L-Rha (module M00793, complete in this genome)
Step 1: D-Glucose 1-phosphate => dTDP-glucose. dTTP + D-Glucose 1-phosphate <=> Diphosphate + dTDP-glucose (R02328, EC 2.7.7.24). Catalysed by glucose-1-phosphate thymidylyltransferase: rfbA (JYQ62_24610).
Step 2: dTDP-glucose => dTDP-4-oxo-6-deoxy-D-glucose. dTDP-glucose <=> dTDP-4-oxo-6-deoxy-D-glucose + H2O (R06513, EC 4.2.1.46). Catalysed by dTDP-glucose 4,6-dehydratase: rfbB (JYQ62_24605).
Step 3: dTDP-4-oxo-6-deoxy-D-glucose <=> dTDP-4-dehydro-beta-L-rhamnose (R06514, EC 5.1.3.13). Catalysed by dTDP-4-dehydrorhamnose 3,5-epimerase: rfbC (JYQ62_24615), rfbC (JYQ62_26915).
Step 4: dTDP-4-dehydro-beta-L-rhamnose => dTDP-L-rhamnose. Reaction R02777.

## Further reactions
- D-Glucose 1-phosphate <=> CDP-glucose. CTP + D-Glucose 1-phosphate <=> Diphosphate + CDP-glucose (R00956, EC 2.7.7.33). Catalysed by glucose-1-phosphate cytidylyltransferase: rfbF (JYQ62_26880).
- UDP-N-acetyl-alpha-D-glucosamine <=> UDP-N-acetyl-D-mannosamine (R00420, EC 5.1.3.14). Catalysed by UDP-N-acetylglucosamine 2-epimerase (non-hydrolysing): wecB (JYQ62_04890).
- D-Mannose 1-phosphate <=> GDP-mannose. GTP + D-Mannose 1-phosphate <=> Diphosphate + GDP-mannose (R00885, EC 2.7.7.13). Catalysed by mannose-1-phosphate guanylyltransferase / phosphomannomutase: JYQ62_26820.
- N-Acetyl-alpha-D-glucosamine 1-phosphate => UDP-N-acetyl-alpha-D-glucosamine. UTP + N-Acetyl-alpha-D-glucosamine 1-phosphate <=> Diphosphate + UDP-N-acetyl-alpha-D-glucosamine (R00416, EC 2.7.7.23). Catalysed by bifunctional UDP-N-acetylglucosamine pyrophosphorylase / glucosamine-1-phosphate N-acetyltransferase: glmU (JYQ62_34940).

## Modules complete in this genome
- dTDP-L-Rha biosynthesis, Glc-1P => dTDP-L-Rha (M00793)
